A KEGG organism pathway
Organism: Vibrio cholerae O1 MJ-1236 (Prokaryotes > Bacteria > other Gammaproteobacteria > Vibrio)
Genes are placed on KEGG's reference pathway by orthology. The organism may not use every step.

Reaction sequence 1:
1) L-Tyrosine <=> 3-(4-Hydroxyphenyl)pyruvate. L-Tyrosine + 2-Oxoglutarate <=> 3-(4-Hydroxyphenyl)pyruvate + L-Glutamate (R00734, EC 2.6.1.1, 2.6.1.57, 2.6.1.9). Catalysed by aspartate aminotransferase: VCD_000814; histidinol-phosphate aminotransferase: VCD_003208; aromatic-amino-acid transaminase: VCD_003058.
2) 3-(4-Hydroxyphenyl)pyruvate => Homogentisate. 3-(4-Hydroxyphenyl)pyruvate + Oxygen <=> Homogentisate + CO2 (R02521, EC 1.13.11.27). Catalysed by 4-hydroxyphenylpyruvate dioxygenase: VCD_002995.
3) Homogentisate => 4-Maleylacetoacetate. Homogentisate + Oxygen <=> 4-Maleylacetoacetate (R02519, EC 1.13.11.5). Catalysed by homogentisate 1,2-dioxygenase: VCD_002994.
4) 4-Maleylacetoacetate <=> 4-Fumarylacetoacetate (R03181, EC 5.2.1.2). Catalysed by maleylacetoacetate isomerase: VCD_002992.
5) 4-Fumarylacetoacetate => Acetoacetate + Fumarate. Acetoacetate + Fumarate <=> 4-Fumarylacetoacetate + H2O (R01364, EC 3.7.1.2). Catalysed by fumarylacetoacetate (FAA) hydrolase: VCD_002993.

Further reactions:
* 5-Carboxymethyl-2-hydroxymuconate <=> 5-Carboxy-2-oxohept-3-enedioate (R04379, EC 5.3.3.10). Catalysed by 5-carboxymethyl-2-hydroxymuconate isomerase: VCD_001698.
* Succinate semialdehyde => Succinate. Succinate semialdehyde + NAD+ + H2O <=> Succinate + NADH + H+ (R00713, EC 1.2.1.16). Catalysed by succinate-semialdehyde dehydrogenase / glutarate-semialdehyde dehydrogenase: VCD_002637.
* Succinate semialdehyde => Succinate. Succinate semialdehyde + NADP+ + H2O <=> Succinate + NADPH + H+ (R00714, EC 1.2.1.16, 1.2.1.79). Catalysed by succinate-semialdehyde dehydrogenase / glutarate-semialdehyde dehydrogenase: VCD_002637.
* 3,4-Dihydroxyphenylethyleneglycol <=> 3,4-Dihydroxymandelaldehyde. 3,4-Dihydroxyphenylethyleneglycol + NAD+ <=> 3,4-Dihydroxymandelaldehyde + NADH + H+ (R04880, EC 1.1.1.1). Catalysed by acetaldehyde dehydrogenase / alcohol dehydrogenase: VCD_002334.

The pathway described above: Tyrosine metabolism - Vibrio cholerae O1 MJ-1236
KEGG pathway vcj00350
Class: Metabolism > Amino acid metabolism

Modules complete in this genome:
* Tyrosine degradation, tyrosine => homogentisate (M00044)
